1219382.0 (lanl/friendlyNets): Nicotinate and nicotinamide metabolism
Organism: Acinetobacter nectaris
14 reactions and 16 genes.
The model file names no subsystems; reactions are grouped by the subsystem or pathway that their identifiers have in BiGG, VMH, KEGG or MetaCyc, so a group may be only a fragment of its pathway.

- Nicotinamide + H2O → Niacin + NH3 in the cytosol. Nicotinamide amidohydrolase (EC 3.5.1.19, 3.5.1.4), encoded by MCF9047331.1.
- H2O + ATP + PRPP + Niacin → ADP + Phosphate + PPi + H+ + Nicotinate ribonucleotide in the cytosol. nicotinic acid mononucleotide pyrophosphorylase (EC 2.4.2.11, 6.3.4.21), encoded by MCF9046116.1.
- Nicotinate ribonucleotide + H2O → Nicotinate D-ribonucleoside + Phosphate in the cytosol. Nicotinate D-ribonucleotide phosphohydrolase (EC 3.1.3.5), encoded by MCF9047553.1 or MCF9046672.1 or MCF9046296.1.
- PPi + Nicotinate ribonucleotide ⇌ PRPP + Niacin in the cytosol. Nicotinate D-ribonucleotide:diphosphate phosphoribosyltransferase (EC 2.4.2.11), encoded by MCF9046116.1.
- H+ + PRPP + Quinolinate → CO2 + PPi + Nicotinate ribonucleotide in the cytosol. Nicotinate-nucleotide:pyrophosphate phosphoribosyltransferase (carboxylating) (EC 2.4.2.19), encoded by MCF9046767.1.
- ATP + Nicotinate ribonucleotide → PPi + Deamido-NAD in the cytosol. ATP:nicotinamide-nucleotide adenylyltransferase (EC 2.7.7.1, 2.7.7.18), no gene assigned.
- Deamido-NAD + ATP + NH3 → NAD + PPi + AMP + 2 H+ in the cytosol. deamido-NAD+:ammonia ligase (AMP-forming) (EC 6.3.1.5, 6.3.5.1), encoded by MCF9046764.1.
- H2O + NAD → AMP + 2 H+ + Nicotinamide ribonucleotide in the cytosol. NAD+ phosphohydrolase (EC 3.6.1.22, 3.6.1.9), encoded by MCF9046271.1.
- Nicotinamide ribonucleotide + H2O → N-Ribosylnicotinamide + Phosphate in the cytosol. Nicotinamide ribonucleotide phosphohydrolase (EC 3.1.3.5), encoded by MCF9047553.1 or MCF9046672.1.
- ATP + Nicotinamide ribonucleotide → NAD + PPi in the cytosol. ATP:nicotinamide-nucleotide adenylyltransferase (EC 2.7.7.1, 2.7.7.18), encoded by MCF9045864.1.
- NAD + NADPH ⇌ NADH + NADP in the cytosol. NADPH:NAD+ oxidoreductase (B-specific) (EC 1.6.1.1, 1.6.1.2, 1.6.1.3), encoded by MCF9046454.1 or MCF9045237.1 or MCF9046456.1 or MCF9046455.1.
- ATP + NAD → NADP + ADP + H+ in the cytosol. ATP:NAD+ 2'-phosphotransferase (EC 2.7.1.23), encoded by MCF9045255.1.
- O2 + L-Aspartate → H2O2 + H+ + Iminoaspartate in the cytosol. L-aspartate:oxygen oxidoreductase (EC 1.4.3.16), encoded by MCF9046770.1.
- Glycerone-phosphate + Iminoaspartate → Quinolinate + 2 H2O + Phosphate in the cytosol. glycerone phosphate:iminosuccinate alkyltransferase (cyclizing) (EC 2.5.1.72), encoded by MCF9046769.1.